# Cardiolipin Biosynthesis CL(10:0/14:1(11Z)/16:1(11Z)/22:1(9Z)) (PW004345)

Organism: Saccharomyces cerevisiae S288C
Source: YMDB

## Proteins
Probable 1-acyl-sn-glycerol-3-phosphate acyltransferase (SLC1, YDL052C, P33333); Glycerol-3-phosphate O-acyltransferase 1 (GPT1, YBL011W, P32784); Glycerol-3-phosphate O-acyltransferase 2 (GPT2, YKR067W, P36148); Lysophospholipid acyltransferase (ALE1, YOR175C, Q08548); CDP-diacylglycerol--glycerol-3-phosphate 3-phosphatidyltransferase (PGS1, YCL004W, P25578); Phosphatidate cytidylyltransferase (CDS1, YBR029C, P38221); Cardiolipin synthase (CRD1, YDL142C, Q07560); Lipase 5 (TGL5, YOR081C, Q12043); Lipase 4 (TGL4, YKR089C, P36165); Phosphatidylglycerophosphatase GEP4, mitochondrial (GEP4, YHR100C, P38812); Taz1p (N1NWI7); Cld1p (N1P9W4); Mitochondrial distribution and morphology protein 35 (MDM35, YKL053C-A, O60200); Mitochondrial distribution and morphology protein 10 (MDM10, YAL010C, P18409); Maintenance of mitochondrial morphology protein 1 (MMM1, YLL006W, P41800); Mitochondrial distribution and morphology protein 34 (MDM34, YGL219C, P53083); Phosphatidate cytidylyltransferase, mitochondrial (TAM41, YGR046W, P53230); Protein UPS1, mitochondrial (UPS1, YLR193C, Q05776); Lysophosphatidic acid:oleoyl-CoA acyltransferase 1 (LOA1, YPR139C, Q06508); Mitochondrial distribution and morphology protein 12 (MDM12, YOL009C, Q92328)

## Metabolites
Coenzyme A; Glycerol 3-phosphate; Pyrophosphate; LPA(16:0/0:0); Cytidine triphosphate; Palmityl-CoA; Dihydroxyacetone phosphate; Cytidine monophosphate; NADPH; NADP; hexadec-2-enoyl-CoA; palmitoyl-CoA; hydron; water; phosphate; PA(16:0/16:1(9Z)); CL(10:0/14:1(11Z)/16:1(11Z)/22:1(9Z)); 1-MLCL(0:0/16:0/16:0/16:0); 2-MLCL(16:0/16:0/16:0/0:0); CDP-DG(10:0/14:1(11Z)); CDP-DG(16:1(11Z)/22:1(9Z)); PA(10:0/14:1(11Z)); PGP(16:0/16:0); PG(16:0/16:0); Glycerone phosphate

## Reactions of these enzymes among the pathway's metabolites
1. PA(10:0/14:1(11Z)) + Hydrogen Ion + Cytidine triphosphate => Pyrophosphate + CDP-DG(10:0/14:1(11Z)); enzyme: Phosphatidate cytidylyltransferase (CDS1), Phosphatidate cytidylyltransferase, mitochondrial (TAM41)
2. CDP-DG(10:0/14:1(11Z)) + Glycerol 3-phosphate => PGP(16:0/16:0) + Hydrogen Ion + Cytidine monophosphate; enzyme: CDP-diacylglycerol--glycerol-3-phosphate 3-phosphatidyltransferase (PGS1)
3. PGP(16:0/16:0) + water => phosphate + PG(16:0/16:0); enzyme: Phosphatidylglycerophosphatase GEP4, mitochondrial (GEP4)
4. PG(16:0/16:0) + CDP-DG(16:1(11Z)/22:1(9Z)) => Cytidine monophosphate + Hydrogen Ion + CL(10:0/14:1(11Z)/16:1(11Z)/22:1(9Z)); enzyme: Cardiolipin synthase (CRD1)
5. CL(10:0/14:1(11Z)/16:1(11Z)/22:1(9Z)) => 1-MLCL(0:0/16:0/16:0/16:0); enzyme: Cld1p (N1P9W4)
6. 2-MLCL(16:0/16:0/16:0/0:0) => CL(10:0/14:1(11Z)/16:1(11Z)/22:1(9Z)); enzyme: Taz1p (N1NWI7)